One subsystem of Aliivibrio_sp_A26_bc70_testmultiplegenomes (TheMEMOLab/SalmonMicrobialGenomeAtlas_SMGA), a genome-scale metabolic model of an organism or community that the file does not name: 5 reactions and 5 genes.
The model file names no subsystems; reactions are grouped by the subsystem or pathway that their identifiers have in BiGG, VMH, KEGG or MetaCyc, so a group may be only a fragment of its pathway.

1. sn Glycero 3 phosphocholine glycerophosphohydrolase, EC 3.1.4.2, 3.1.4.46
   H2O + Sn-Glycero-3-phosphocholine => H+ + Glycerol 3-phosphate + Choline  (cytosol)
   Genes: Aliivibrio_sp._A26_bc70__testmultiplegenomes.RAST.CDS.3013

2. sn Glycerol 3 phosphate NAD plus 2 oxidoreductase, EC 1.1.1.8, 1.1.1.94
   NAD+ + Glycerol 3-phosphate <=> H+ + NADH + Dihydroxyacetone phosphate  (cytosol)
   Genes: Aliivibrio_sp._A26_bc70__testmultiplegenomes.RAST.CDS.339

3. sn Glycerol 3 phosphate NADP plus 2 oxidoreductase, EC 1.1.1.94
   NADP+ + Glycerol 3-phosphate <=> H+ + NADPH + Dihydroxyacetone phosphate  (cytosol)
   Genes: Aliivibrio_sp._A26_bc70__testmultiplegenomes.RAST.CDS.339

4. sn Glycerol 3 phosphate acceptor 2 oxidoreductase, EC 1.1.5.3, 1.1.99.5
   H+ + FAD + Glycerol 3-phosphate <=> FADH2 + Dihydroxyacetone phosphate  (cytosol)
   Genes: Aliivibrio_sp._A26_bc70__testmultiplegenomes.RAST.CDS.3046 or Aliivibrio_sp._A26_bc70__testmultiplegenomes.RAST.CDS.3045 or Aliivibrio_sp._A26_bc70__testmultiplegenomes.RAST.CDS.3039

5. sn Glycero 3 phosphoethanolamine glycerophosphohydrolase, EC 3.1.4.2, 3.1.4.46
   H2O + Sn-Glycero-3-phosphoethanolamine => H+ + Glycerol 3-phosphate + Ethanolamine  (cytosol)
   Genes: Aliivibrio_sp._A26_bc70__testmultiplegenomes.RAST.CDS.3013

Subsystem: Glycerophospholipid metabolism